Energy Metabolism in an organism or community that the file does not name
Subsystem of GCF_000008765.1-checkpoint (canc1993/cheshire-gapfilling), a genome-scale metabolic model of an organism or community that the file does not name. It holds 10 reactions and 12 genes.
The model file names no subsystems; reactions are grouped by the subsystem or pathway that their identifiers have in BiGG, VMH, KEGG or MetaCyc, so a group may be only a fragment of its pathway.

1. Menaquinone:FAD oxidoreductase
   Flavin adenine dinucleotide reduced + Menaquinone 8 => Flavin adenine dinucleotide oxidized + Menaquinol 8  (cytosol)
   Genes: G_NP_349315_1 or (G_NP_349315_1 and NP_349316.1)

2. Quinon:iron(III) oxidoreductase
   2 Fe3+ [extracellular space] + Ubiquinol [cytosol] => 2 Fe2+ [extracellular space] + 2 H+ [extracellular space] + Ubiquinone [cytosol]

3. NADH dehydrogenase
   3 H+ [cytosol] + Nicotinamide adenine dinucleotide - reduced [cytosol] + Ubiquinone [cytosol] => Nicotinamide adenine dinucleotide [cytosol] + 2 H+ [extracellular space] + Ubiquinol [cytosol]
   Genes: NP_346675.1

4. Succinate dehydrogenase cytochrome b
   Flavin adenine dinucleotide reduced + Ubiquinone => Flavin adenine dinucleotide oxidized + Ubiquinol  (cytosol)
   Genes: NP_349824.1

5. Hydrogenase (menaquinone8: 2 protons)
   2 H+ [cytosol] + H2 [cytosol] + Menaquinone 8 [cytosol] => Menaquinol 8 [cytosol] + 2 H+ [extracellular space]
   Genes: G_NP_149304_1 and NP_149305.1 and NP_149306.1 and NP_149307.1 and NP_347445.1 and NP_347446.1 and NP_347447.1

6. Ferredoxin NADH linked hydrogenase
   3 H+ + Nicotinamide adenine dinucleotide - reduced + Ferredoxin (reduced form 4:2) => 2 H2 + Nicotinamide adenine dinucleotide + Ferredoxin (oxidized form 4:2)  (cytosol)
   Genes: NP_346675.1

7. Ferredoxin NADPH linked hydrogenase
   2 H2 + Nicotinamide adenine dinucleotide phosphate + Ferredoxin (oxidized form 4:2) <=> 3 H+ + Nicotinamide adenine dinucleotide phosphate - reduced + Ferredoxin (reduced form 4:2)  (cytosol)
   Genes: NP_346675.1

8. NAD:FAD oxidoreductase
   Flavin adenine dinucleotide reduced + 2 Nicotinamide adenine dinucleotide + Ferredoxin (reduced form 4:2) <=> Flavin adenine dinucleotide oxidized + 2 Nicotinamide adenine dinucleotide - reduced + Ferredoxin (oxidized form 4:2)  (cytosol)
   Genes: G_NP_349315_1 or (G_NP_349315_1 and NP_349316.1)

9. Rubredoxin oxidoreductase
   Nicotinamide adenine dinucleotide - reduced + 2 Rubredoxin oxidized => H+ + Nicotinamide adenine dinucleotide + 2 Rubredoxin reduced  (cytosol)
   Genes: NP_349382.1

10. Rubredoxin oxygen reductase
   4 H+ + O2 + 4 Rubredoxin reduced => 2 H2O + 4 Rubredoxin oxidized  (cytosol)
   Genes: NP_349382.1